Xylene degradation - Burkholderia oklahomensis C6786
KEGG pathway boc00622
Organism: Burkholderia oklahomensis C6786 (Prokaryotes > Bacteria > Betaproteobacteria > Burkholderia)
Projected from a reference pathway through KEGG orthologs, so not all of it need apply to this organism.
Class: Metabolism > Xenobiotics biodegradation and metabolism

Benzoate degradation, benzoate => catechol / methylbenzoate => methylcatechol (module M00551, complete in this genome)
(1) Benzoate => (1R,6S)-1,6-Dihydroxycyclohexa-2,4-diene-1-carboxylate. Benzoate + NADH + H+ + Oxygen <=> (1R,6S)-1,6-Dihydroxycyclohexa-2,4-diene-1-carboxylate + NAD+ (R05621, EC 1.14.12.10). Catalysed by benzoate/toluate 1,2-dioxygenase subunit alpha: benA (BG90_4471); benzoate/toluate 1,2-dioxygenase subunit beta: benB (BG90_4470); benzoate/toluate 1,2-dioxygenase reductase component: BG90_4469.
(2) (1R,6S)-1,6-Dihydroxycyclohexa-2,4-diene-1-carboxylate => Catechol. (1R,6S)-1,6-Dihydroxycyclohexa-2,4-diene-1-carboxylate + NAD+ <=> Catechol + NADH + CO2 + H+ (R00813, EC 1.3.1.25). Catalysed by dihydroxycyclohexadiene carboxylate dehydrogenase: BG90_4468.
(3) New starting compound: Toluate => cis-1,2-Dihydroxy-4-methylcyclohexa-3,5-diene-1-carboxylate. Toluate + Oxygen + NADH + H+ <=> cis-1,2-Dihydroxy-4-methylcyclohexa-3,5-diene-1-carboxylate + NAD+ (R05290, EC 1.14.12.-). Catalysed by benzoate/toluate 1,2-dioxygenase subunit alpha: benA; benzoate/toluate 1,2-dioxygenase subunit beta: benB; benzoate/toluate 1,2-dioxygenase reductase component: BG90_4469.
(4) cis-1,2-Dihydroxy-4-methylcyclohexa-3,5-diene-1-carboxylate => 4-Methylcatechol. cis-1,2-Dihydroxy-4-methylcyclohexa-3,5-diene-1-carboxylate + NAD+ <=> 4-Methylcatechol + CO2 + NADH + H+ (R05292, EC 1.3.1.67). Catalysed by dihydroxycyclohexadiene carboxylate dehydrogenase: BG90_4468.
(5) New starting compound: o-Toluate => 1,2-Dihydroxy-6-methylcyclohexa-3,5-dienecarboxylate. o-Toluate + Oxygen + NADH + H+ <=> 1,2-Dihydroxy-6-methylcyclohexa-3,5-dienecarboxylate + NAD+ (R05428, EC 1.14.12.-). Catalysed by benzoate/toluate 1,2-dioxygenase subunit alpha: benA; benzoate/toluate 1,2-dioxygenase subunit beta: benB; benzoate/toluate 1,2-dioxygenase reductase component: BG90_4469.
(6) 1,2-Dihydroxy-6-methylcyclohexa-3,5-dienecarboxylate => 2,3-Dihydroxytoluene. 1,2-Dihydroxy-6-methylcyclohexa-3,5-dienecarboxylate + NAD+ <=> 2,3-Dihydroxytoluene + NADH + CO2 + H+ (R05314, EC 1.3.1.68). Catalysed by dihydroxycyclohexadiene carboxylate dehydrogenase: BG90_4468.
(7) New starting compound: m-Methylbenzoate => 1,6-Dihydroxy-5-methylcyclohexa-2,4-dienecarboxylate. m-Methylbenzoate + NADH + Oxygen + H+ <=> 1,6-Dihydroxy-5-methylcyclohexa-2,4-dienecarboxylate + NAD+ (R05665, EC 1.14.12.-). Catalysed by benzoate/toluate 1,2-dioxygenase subunit alpha: benA; benzoate/toluate 1,2-dioxygenase subunit beta: benB; benzoate/toluate 1,2-dioxygenase reductase component: BG90_4469.
(8) 1,6-Dihydroxy-5-methylcyclohexa-2,4-dienecarboxylate => 2,3-Dihydroxytoluene. 1,6-Dihydroxy-5-methylcyclohexa-2,4-dienecarboxylate + NAD+ <=> 2,3-Dihydroxytoluene + CO2 + NADH + H+ (R05309, EC 1.3.1.-). Catalysed by dihydroxycyclohexadiene carboxylate dehydrogenase: BG90_4468.

Further reactions
  p-Tolualdehyde => Toluate. p-Tolualdehyde + NADP+ + H2O <=> Toluate + NADPH + H+ (R05289, EC 1.2.1.28). Catalysed by benzaldehyde dehydrogenase (NAD): BG90_792.
  2-Methylbenzaldehyde => o-Toluate. 2-Methylbenzaldehyde + NADP+ + H2O <=> o-Toluate + NADPH + H+ (R05663, EC 1.2.1.28). Catalysed by benzaldehyde dehydrogenase (NAD): BG90_792.
  3-Methylbenzaldehyde => m-Methylbenzoate. 3-Methylbenzaldehyde + NADP+ + H2O <=> m-Methylbenzoate + NADPH + H+ (R05664, EC 1.2.1.28). Catalysed by benzaldehyde dehydrogenase (NAD): BG90_792.
  4-Hydroxy-2-oxopentanoate => Pyruvate + Acetaldehyde. Acetaldehyde + Pyruvate <=> 4-Hydroxy-2-oxopentanoate (R00750, EC 4.1.3.39). Catalysed by 4-hydroxy 2-oxovalerate aldolase: dmpG (BG90_4586).
  Acetaldehyde <=> Acetyl-CoA. Acetaldehyde + CoA + NAD+ <=> Acetyl-CoA + NADH + H+ (R00228, EC 1.2.1.10). Catalysed by acetaldehyde dehydrogenase: BG90_4585.
  2-Hydroxy-5-methyl-cis,cis-muconate <=> 2-Oxo-5-methyl-cis-muconate (R05389, EC 5.3.2.6). Catalysed by 4-oxalocrotonate tautomerase: BG90_3819, dmpI (BG90_4345), BG90_4602.
  Toluate => cis-1,2-Dihydroxy-4-methylcyclohexa-3,5-diene-1-carboxylate. Toluate + Oxygen + NADPH + H+ <=> cis-1,2-Dihydroxy-4-methylcyclohexa-3,5-diene-1-carboxylate + NADP+ (R05291, EC 1.14.12.-). Catalysed by benzoate/toluate 1,2-dioxygenase subunit alpha: benA; benzoate/toluate 1,2-dioxygenase subunit beta: benB; benzoate/toluate 1,2-dioxygenase reductase component: BG90_4469.
  cis-1,2-Dihydroxy-4-methylcyclohexa-3,5-diene-1-carboxylate => 4-Methylcatechol. cis-1,2-Dihydroxy-4-methylcyclohexa-3,5-diene-1-carboxylate + NADP+ <=> 4-Methylcatechol + CO2 + NADPH + H+ (R05293, EC 1.3.1.67). Catalysed by dihydroxycyclohexadiene carboxylate dehydrogenase: BG90_4468.

Modules complete in this genome
  Benzoate degradation, benzoate => catechol / methylbenzoate => methylcatechol (M00551)
